One subsystem of 2775506928_genes (wtscott31/megasphaera-mjr8396c-gem), a genome-scale metabolic model of Megasphaera sp. MJR8396C: 21 reactions and 3 genes.

reaction | equation | compartment | EC | gene rule | PMID
Succinyl-CoA:acetyl-CoA C-acyltransferase | CoA + 3-Oxoadipyl-CoA -> Acetyl-CoA + Succinyl-CoA | cytosol | 2.3.1.16, 2.3.1.9 | 2776382512 or 2776382513 | -
Acetyl-CoA:acetyl-CoA C-acetyltransferase | 2 Acetyl-CoA <-> CoA + Acetoacetyl-CoA | cytosol | 2.3.1.16, 2.3.1.9 | 2776382512 or 2776382513 | -
Acetoacetyl-CoA:acetate CoA-transferase | Acetate + Acetoacetyl-CoA <-> Acetyl-CoA + Acetoacetate | cytosol | 2.8.3.1, 2.8.3.8 | 2776382574 | -
acetyl-CoA:propanoyl-CoA 2-C-acetyltransferase | Acetyl-CoA + Propionyl-CoA <-> CoA + 2-Methylacetoacetyl-CoA | cytosol | 2.3.1.16, 2.3.1.9 | 2776382512 or 2776382513 | -
butanoyl-CoA:acetyl-CoA C-butanoyltransferase | Acetyl-CoA + Butyryl-CoA <-> CoA + 3-Oxohexanoyl-CoA | cytosol | 2.3.1.16, 2.3.1.9 | 2776382512 or 2776382513 | -
Octanoyl-CoA:acetyl-CoA C-acyltransferase | Acetyl-CoA + Octanoyl-CoA <-> CoA + 3-Oxodecanoyl-CoA | cytosol | 2.3.1.16, 2.3.1.9 | 2776382512 or 2776382513 | -
myristoyl-CoA:acetylCoA C-myristoyltransferase | Acetyl-CoA + Myristoyl-CoA <-> CoA + 3-Oxopalmitoyl-CoA | cytosol | 2.3.1.16, 2.3.1.9 | 2776382512 or 2776382513 | -
Decanoyl-CoA:acetyl-CoA C-acyltransferase | Acetyl-CoA + Decanoyl-CoA <-> CoA + 3-Oxododecanoyl-CoA | cytosol | 2.3.1.16, 2.3.1.9 | 2776382512 or 2776382513 | -
Hexanoyl-CoA:acetyl-CoA C-acyltransferase | Acetyl-CoA + Hexanoyl-CoA <-> CoA + 3-Oxooctanoyl-CoA | cytosol | 2.3.1.16, 2.3.1.9 | 2776382512 or 2776382513 | -
rxn03796 | CoA + Benzoyl acetyl-CoA <-> H+ + Acetyl-CoA + Benzoyl-CoA | cytosol | 2.3.1.16, 2.3.1.9 | 2776382512 or 2776382513 | -
Acyl-CoA:acetyl-CoA C-acyltransferase | Acetyl-CoA + Acyl-CoA <-> CoA + 3-Oxoacyl-CoA | cytosol | 2.3.1.16, 2.3.1.9 | 2776382512 or 2776382513 | -
Lauroyl-CoA:acetyl-CoA C-acyltransferase | Acetyl-CoA + Lauroyl-CoA <-> CoA + 3-Oxotetradecanoyl-CoA | cytosol | 2.3.1.16, 2.3.1.9 | 2776382512 or 2776382513 | -
rxn07681 | Acetyl-CoA + OPC6-CoA <-> CoA + 3-Oxo-OPC8-CoA | cytosol | 2.3.1.16, 2.3.1.9 | 2776382512 or 2776382513 | -
rxn07685 | Acetyl-CoA + OPC4-CoA <-> CoA + 3-Oxo-OPC6-CoA | cytosol | 2.3.1.16, 2.3.1.9 | 2776382512 or 2776382513 | -
rxn07689 | Acetyl-CoA + (+)-7-Isojasmonic acid CoA <-> CoA + 3-Oxo-OPC4-CoA | cytosol | 2.3.1.16, 2.3.1.9 | 2776382512 or 2776382513 | -
rxn07727 | Acetyl-CoA + (4Z,7Z,10Z,13Z,16Z,19Z)-Docosahexaenoyl-CoA <-> CoA + (6Z,9Z,12Z,15Z,18Z,21Z)-3-Oxotetracosahexa-6,9,12,15,18,21-enoyl-CoA | cytosol | 2.3.1.16, 2.3.1.9 | 2776382512 or 2776382513 | -
rxn07743 | Acetyl-CoA + (4Z,7Z,10Z,13Z,16Z)-Docosapentaenoyl-CoA <-> CoA + (6Z,9Z,12Z,15Z,18Z)-3-Oxotetracosapenta-6,9,12,15,18-enoyl-CoA | cytosol | 2.3.1.16, 2.3.1.9 | 2776382512 or 2776382513 | -
7-methyl-3-oxo-6-octenoyl-CoA:acetyl-CoA C-acyltransferase | CoA + 7-Methyl-3-oxo-6-octenoyl-CoA <-> Acetyl-CoA + 5-Methylhex-4-enoyl-CoA | cytosol | 2.3.1.16, 2.3.1.9 | 2776382512 or 2776382513 | -
3-methylcrotonyl-CoA:acetyl-CoA C-acyltransferase | CoA + 5-Methyl-3-oxo-4-hexenoyl-CoA <-> H+ + Acetyl-CoA + Dimethylacryloyl-CoA | cytosol | 2.3.1.16, 2.3.1.9 | 2776382512 or 2776382513 | -
acetyl-CoA C-acyltransferase, putative / 3-ketoacyl-CoA thiolase, putative | CoA + 3alpha,7alpha-Dihydroxy-5beta-24-oxocholestanoyl-CoA -> Propionyl-CoA + Chenodeoxyglycocholoyl-CoA | cytosol | 2.3.1.16, 2.3.1.9 | 2776382512 or 2776382513 | -
3-ketoacyl-CoA thiolase | CoA + 3-Oxostearoyl-CoA -> H+ + Acetyl-CoA + Palmitoyl-CoA | cytosol | 2.3.1.16, 2.3.1.9 | 2776382512 or 2776382513 | -

Subsystem: acetoacetate degradation (to acetyl CoA)